Cardiolipin Biosynthesis CL(i-12:0/i-20:0/i-12:0/18:2(9Z,11Z)) (SMP0053754, PW054662)

Organism: Homo sapiens
Category: Disease

Summary:
Cardiolipin (CL) is an important component of the inner mitochondrial membrane where it constitutes about 20% of the total lipid composition. It is essential for the optimal function of numerous enzymes that are involved in mitochondrial energy metabolism. (Wikipedia) Cardiolipin biosynthesis occurs mainly in the mitochondria, but there also exists an alternative synthesis route for CDP-diacylglycerol that takes place in the endoplasmic reticulum. This second route may supplement this pathway. All membrane-localized enzymes are coloured dark green in the image. First, dihydroxyacetone phosphate (or glycerone phosphate) from glycolysis is used by the cytosolic enzyme glycerol-3-phosphate dehydrogenase [NAD(+)] to synthesize sn-glycerol 3-phosphate. Second, the mitochondrial outer membrane enzyme glycerol-3-phosphate acyltransferase esterifies an acyl-group to the sn-1 position of sn-glycerol 3-phosphate to form 1-acyl-sn-glycerol 3-phosphate (lysophosphatidic acid or LPA). Third, the enzyme 1-acyl-sn-glycerol-3-phosphate acyltransferase converts LPA into phosphatidic acid (PA or 1,2-diacyl-sn-glycerol 3-phosphate) by esterifying an acyl-group to the sn-2 position of the glycerol backbone. PA is then transferred to the inner mitochondrial membrane to continue cardiolipin synthesis. Fourth, magnesium-dependent phosphatidate cytidylyltransferase catalyzes the conversion of PA into CDP-diacylglycerol. Fifth, CDP-diacylglycerol--glycerol-3-phosphate 3-phosphatidyltransferase synthesizes phosphatidylglycerophosphate (PGP). Sixth, phosphatidylglycerophosphatase and protein-tyrosine phosphatase dephosphorylates PGP to form phosphatidylglycerol (PG). Last, cardiolipin synthase catalyzes the synthesis of cardiolipin by transferring a phosphatidyl group from a second CDP-diacylglycerol to PG. It requires a divalent metal cation cofactor. Newly synthesized cardiolipins undergo remodeling, a process carried out by the enzyme tafazzin. A mutated tafazzin gene disrupts this post-synthetic remodeling and causes Barth syndrome (BTHS), an X-linked human disease (PMID: 16973164). BTHS patients seem to lack acyl specificity and consequently, many potential cardiolipin species can exist (PMID: 16226238).

Proteins:
Phosphatidate cytidylyltransferase 2 (CDS2, O95674); Cardiolipin synthase (CRLS1, Q9UJA2); CDP-diacylglycerol--glycerol-3-phosphate 3-phosphatidyltransferase, mitochondrial (PGS1, Q32NB8); Glycerol-3-phosphate acyltransferase 1, mitochondrial (GPAM, Q9HCL2); Glycerol-3-phosphate dehydrogenase [NAD(+)], cytoplasmic (GPD1, P21695); Phosphatidylglycerophosphatase and protein-tyrosine phosphatase 1 (PTPMT1, Q8WUK0); 1-acyl-sn-glycerol-3-phosphate acyltransferase epsilon (AGPAT5, Q9NUQ2)

Metabolites:
CDP-DG(i-12:0/18:2(9Z,11Z)); CDP-DG(i-12:0/i-20:0); CL(i-12:0/i-20:0/i-12:0/18:2(9Z,11Z)); Coenzyme A; Cytidine monophosphate; Cytidine triphosphate; Dihydroxyacetone phosphate; Glycerol 3-phosphate; Hydrogen Ion; Isododecanoyl-CoA; Isoeicosanoyl-CoA; LPA(i-12:0/0:0); NAD; NADH; PA(i-12:0/i-20:0); PG(i-12:0/i-20:0); PGP(i-12:0/i-20:0); Phosphate; Pyrophosphate; Water

Steps:
1. NADH + Dihydroxyacetone phosphate + Hydrogen Ion => NAD + Glycerol 3-phosphate; catalyst: Glycerol-3-phosphate dehydrogenase [NAD(+)], cytoplasmic (GPD1)
2. Isododecanoyl-CoA + Glycerol 3-phosphate => Coenzyme A + LPA(i-12:0/0:0); catalyst: Glycerol-3-phosphate acyltransferase 1, mitochondrial (GPAM)
3. LPA(i-12:0/0:0) + Isoeicosanoyl-CoA => Coenzyme A + PA(i-12:0/i-20:0); catalyst: 1-acyl-sn-glycerol-3-phosphate acyltransferase epsilon (AGPAT5)
4. Cytidine triphosphate + PA(i-12:0/i-20:0) => CDP-DG(i-12:0/i-20:0) + Pyrophosphate; catalyst: Phosphatidate cytidylyltransferase 2 (CDS2); EC 2.7.7.41
5. CDP-DG(i-12:0/i-20:0) + Glycerol 3-phosphate => Cytidine monophosphate + PGP(i-12:0/i-20:0); catalyst: CDP-diacylglycerol--glycerol-3-phosphate 3-phosphatidyltransferase, mitochondrial (PGS1); EC 2.7.8.5
6. Water + PGP(i-12:0/i-20:0) => Phosphate + PG(i-12:0/i-20:0); catalyst: Phosphatidylglycerophosphatase and protein-tyrosine phosphatase 1 (PTPMT1)
7. CDP-DG(i-12:0/18:2(9Z,11Z)) + PG(i-12:0/i-20:0) => Cytidine monophosphate + CL(i-12:0/i-20:0/i-12:0/18:2(9Z,11Z)); catalyst: Cardiolipin synthase (CRLS1)

Linked pathways:
Glycolysis via Dihydroxyacetone phosphate

References:
PMID 16678169, PMID 21173190, PMID 22409430, PMID 18238778, PMID 16460752, PMID 24549054, PMID 7772607, PMID 14702039, PMID 17974005